S1SBMLmodel (MolecularBioinformatics/NAD-GSMM): TCA cycle periphery
Organism: Homo sapiens
8 reactions and 9 genes.

1. ME2m (S)-Malate + NADP+ --> Pyruvate + CO2 + NADPH + H+ (ME2m), EC 1.1.1.40
   (S)-Malate + NADP -> CO2 + NADPH + Pyruvate  (unknownCompartment2)
   Genes: ME3

2. PCm ATP + Pyruvate + HCO3- --> ADP + Orthophosphate + Oxaloacetate (PCm), EC 6.4.1.1
   ATP + HCO3- + Pyruvate -> ADP + H + Oxaloacetate + Orthophosphate  (unknownCompartment2)
   Genes: PC

3. PEPCKm GTP + Oxaloacetate --> GDP + Phosphoenolpyruvate + CO2 (PEPCKm), EC 4.1.1.32
   GTP + Oxaloacetate -> CO2 + GDP + Phosphoenolpyruvate  (unknownCompartment2)
   Genes: PCK2

4. r0081 L-Alanine + 2-Oxoglutarate --> Pyruvate + L-Glutamate (r0081), EC 2.6.1.2
   2-Oxoglutarate + L-Alanine <-> L-Glutamate + Pyruvate  (unknownCompartment2)
   Genes: GPT2

5. ME1m (S)-malate + NAD+ = pyruvate + CO(2) + NADH. (ME1m), EC 1.1.1.38
   (S)-Malate + NAD -> CO2 + NADH + Pyruvate  (unknownCompartment2)
   Genes: ME2

6. NDPK1m ATP + GDP --> ADP + GTP (NDPK1m), EC 2.7.4.6
   ATP + GDP <-> ADP + GTP  (unknownCompartment2)
   Genes: NME4

7. NNT MitoCore NADP+ + NADH --> NADPH + NAD+ (NNT_MitoCore), EC 1.6.1.2
   H [unknownCompartment1] + Proton Motive Force [unknownCompartment1] + NADH [unknownCompartment2] + NADP [unknownCompartment2] -> H [unknownCompartment2] + Proton Motive Force [unknownCompartment2] + NAD [unknownCompartment2] + NADPH [unknownCompartment2]
   Genes: NNT

8. ADK1m ATP + AMP --> 2 ADP (ADK1m), EC 2.7.4.3
   AMP + ATP <-> 2 ADP  (unknownCompartment2)
   Genes: AK2 or AK3